One subsystem of AGORA 1.03 Clostridium botulinum E1 str. 'BoNT E Beluga', a genome-scale metabolic model of Clostridium botulinum E1 str. 'BoNT E Beluga': 11 reactions and 16 genes.

reaction | equation | compartment | EC | gene rule | PMID
Alanine glyoxylate aminotransferase (irreversible) | L-alanine + glyoxylate -> Glycine + pyruvate | cytosol | 2.6.1.44 | g.2143.peg.3183 | -
Alanine Racemase | L-alanine <-> D-alanine | cytosol | 5.1.1.1 | 536233.3.peg.2143 | -
D-alanine--D-alanine ligase (EC 6.3.2.4) | 2 D-alanine + ATP -> ADP + D-Alanyl-D-alanine + H+ + phosphate | cytosol | - | unknown gene | -
N-Acetyl-L-Aspartate Amidohydrolase | N-acetyl-L-aspartate(2-) + H2O -> acetate + L-aspartate(1-) | cytosol | 3.5.1.14, 3.5.1.15 | g.2143.peg.1247 | -
Argininosuccinate Synthase | L-aspartate(1-) + ATP + L-citrulline -> AMP + N(omega)-(L-Arginino)succinate + H+ + Diphosphate | cytosol | 6.3.4.5 | 536233.3.peg.387 | -
Argininosuccinate Lyase | N(omega)-(L-Arginino)succinate <-> L-argininium(1+) + Fumarate | cytosol | 4.3.2.1 | 536233.3.peg.386 | -
Asparagine Synthase (Glutamine-Hydrolysing) | L-aspartate(1-) + ATP + L-glutamine + H2O -> AMP + L-asparagine + L-glutamate(1-) + H+ + Diphosphate | cytosol | 6.3.5.4 | 536233.3.peg.1121 or 536233.3.peg.2316 | -
L-Asparagine Amidohydrolase / Cyanoamino Acid Metabolism / Nitrogen Metabolism Ec:3.5.1.1 Ec:3.5.1.38 | L-asparagine + H2O -> L-aspartate(1-) + Ammonium | cytosol | - | 536233.3.peg.2533 | -
asparagine synthetase | L-aspartate(1-) + ATP + Ammonium -> AMP + L-asparagine + H+ + Diphosphate | cytosol | 6.3.1.1, 6.3.5.4 | 536233.3.peg.1098 | -
L-aspartase | L-aspartate(1-) -> Fumarate + Ammonium | cytosol | 4.3.1.1 | 536233.3.peg.2413 or 536233.3.peg.2709 | -
Aspartate Transaminase | 2-Oxoglutarate + L-aspartate(1-) <-> L-glutamate(1-) + Oxaloacetate | cytosol | 2.6.1.1 | 536233.3.peg.205 or 536233.3.peg.2142 or 536233.3.peg.2770 or 536233.3.peg.2931 or 536233.3.peg.596 | -

Genes: g.2143.peg.3183, 536233.3.peg.2143, 536233.3.peg.386, 536233.3.peg.387, 536233.3.peg.1121, 536233.3.peg.2316, 536233.3.peg.1098, 536233.3.peg.2413, 536233.3.peg.2709, 536233.3.peg.205, 536233.3.peg.2142, 536233.3.peg.2770, 536233.3.peg.2931, 536233.3.peg.596, g.2143.peg.1247, 536233.3.peg.2533

Subsystem: Alanine and aspartate metabolism